Biosynthesis of cofactors - Burkholderia cepacia GG4 (part 1 of 2)
KEGG pathway bct01240
Organism: Burkholderia cepacia GG4 (Prokaryotes > Bacteria > Betaproteobacteria > Burkholderia)
The steps and any description are KEGG's general ones. This genome's genes are matched to them by orthology.
Class: Pathway map

Heme biosynthesis, plants and bacteria, glutamate => heme (module M00121, complete in this genome)
1. L-Glutamate => L-Glutamyl-tRNA(Glu). tRNA(Glu) + L-Glutamate + ATP <=> L-Glutamyl-tRNA(Glu) + Diphosphate + AMP (R05578, EC 6.1.1.17). Catalysed by glutamyl-tRNA synthetase: GEM_1378.
2. L-Glutamyl-tRNA(Glu) => (S)-4-Amino-5-oxopentanoate. L-Glutamyl-tRNA(Glu) + NADPH + H+ <=> (S)-4-Amino-5-oxopentanoate + tRNA(Glu) + NADP+ (R04109, EC 1.2.1.70). Catalysed by glutamyl-tRNA reductase: GEM_3014.
3. (S)-4-Amino-5-oxopentanoate => 5-Aminolevulinate. 5-Aminolevulinate <=> (S)-4-Amino-5-oxopentanoate (R02272, EC 5.4.3.8). Catalysed by glutamate-1-semialdehyde 2,1-aminomutase: GEM_2569, GEM_5635.
4. 5-Aminolevulinate => Porphobilinogen. 2 5-Aminolevulinate <=> Porphobilinogen + 2 H2O (R00036, EC 4.2.1.24). Catalysed by porphobilinogen synthase: GEM_3143.
5. Porphobilinogen => Hydroxymethylbilane. 4 Porphobilinogen + H2O <=> Hydroxymethylbilane + 4 Ammonia (R00084, EC 2.5.1.61). Catalysed by hydroxymethylbilane synthase: GEM_1006.
6. Hydroxymethylbilane => Uroporphyrinogen III. Hydroxymethylbilane <=> Uroporphyrinogen III + H2O (R03165, EC 4.2.1.75). Catalysed by uroporphyrinogen III methyltransferase / synthase: GEM_1007.
7. Uroporphyrinogen III => Coproporphyrinogen III. Uroporphyrinogen III <=> Coproporphyrinogen III + 4 CO2 (R03197, EC 4.1.1.37). Catalysed by uroporphyrinogen decarboxylase: GEM_0106.
8. Coproporphyrinogen III => Protoporphyrinogen IX. Coproporphyrinogen III + Oxygen <=> Protoporphyrinogen IX + 2 CO2 + 2 H2O (R03220, EC 1.3.3.3). Catalysed by coproporphyrinogen III oxidase: GEM_1114. Alternatively: Coproporphyrinogen III + 2 S-Adenosyl-L-methionine <=> Protoporphyrinogen IX + 2 CO2 + 2 L-Methionine + 2 5'-Deoxyadenosine (R06895, EC 1.3.98.3). Catalysed by oxygen-independent coproporphyrinogen III oxidase: GEM_2610.
9. Protoporphyrinogen IX => Protoporphyrin. Protoporphyrinogen IX + 3 Acceptor <=> Protoporphyrin + 3 Reduced acceptor (R12605, EC 1.3.99.-). Catalysed by protoporphyrinogen IX oxidase: GEM_2863.
10. Protoporphyrin => Heme. Protoporphyrin + Fe2+ <=> Heme + 2 H+ (R00310, EC 4.98.1.1). Catalysed by protoporphyrin/coproporphyrin ferrochelatase: GEM_2778.

Cobalamin biosynthesis, cobyrinate a,c-diamide => cobalamin (module M00122, complete in this genome)
1. Cob(II)yrinate a,c diamide => Adenosyl cobyrinate a,c diamide. 2 ATP + 2 Cob(II)yrinate a,c diamide + [Reduced NADPH---hemoprotein reductase] <=> 2 Triphosphate + 2 Adenosyl cobyrinate a,c diamide + [Oxidized NADPH---hemoprotein reductase] (R12184, EC 2.5.1.17). Catalysed by cob(I)alamin adenosyltransferase: GEM_2790; cob(I)alamin adenosyltransferase: GEM_1762.
2. Adenosyl cobyrinate a,c diamide => Adenosyl cobyrinate hexaamide. Adenosyl cobyrinate a,c diamide + 4 L-Glutamine + 4 ATP + 4 H2O <=> Adenosyl cobyrinate hexaamide + 4 L-Glutamate + 4 Orthophosphate + 4 ADP (R05225, EC 6.3.5.10). Catalysed by adenosylcobyric acid synthase: GEM_0983.
3. Adenosyl cobyrinate hexaamide => Adenosyl cobinamide. ATP + Adenosyl cobyrinate hexaamide + (R)-1-Aminopropan-2-ol <=> ADP + Orthophosphate + Adenosyl cobinamide (R07302, EC 6.3.1.10). Catalysed by cobalamin biosynthesis protein CobC: GEM_0980; adenosylcobinamide-phosphate synthase: GEM_0981, GEM_2446.
4. Adenosyl cobinamide => Adenosyl cobinamide phosphate. Adenosyl cobinamide + ATP <=> Adenosyl cobinamide phosphate + ADP (R05221, EC 2.7.1.156). Catalysed by adenosylcobinamide kinase / adenosylcobinamide-phosphate guanylyltransferase: GEM_0982. Alternatively: Adenosyl cobinamide + GTP <=> Adenosyl cobinamide phosphate + GDP (R06558, EC 2.7.1.156). Catalysed by adenosylcobinamide kinase / adenosylcobinamide-phosphate guanylyltransferase: GEM_0982.
- Alternative to steps 3-4: Adenosyl cobyrinate hexaamide => Adenosyl cobinamide phosphate. Adenosyl cobyrinate hexaamide + D-1-Aminopropan-2-ol O-phosphate + ATP <=> Adenosyl cobinamide phosphate + ADP + Orthophosphate (R06529, EC 6.3.1.10). Catalysed by cobalamin biosynthesis protein CobC: GEM_0980; adenosylcobinamide-phosphate synthase: GEM_0981, GEM_2446.
5. Adenosyl cobinamide phosphate => Adenosine-GDP-cobinamide. Adenosyl cobinamide phosphate + GTP <=> Adenosine-GDP-cobinamide + Diphosphate (R05222, EC 2.7.7.62). Catalysed by adenosylcobinamide kinase / adenosylcobinamide-phosphate guanylyltransferase: GEM_0982.
6. New starting compound: Dimethylbenzimidazole => N1-(5-Phospho-alpha-D-ribosyl)-5,6-dimethylbenzimidazole. Nicotinate D-ribonucleotide + Dimethylbenzimidazole <=> Nicotinate + N1-(5-Phospho-alpha-D-ribosyl)-5,6-dimethylbenzimidazole + H+ (R04148, EC 2.4.2.21). Catalysed by nicotinate-nucleotide--dimethylbenzimidazole phosphoribosyltransferase: GEM_0976.
7. N1-(5-Phospho-alpha-D-ribosyl)-5,6-dimethylbenzimidazole => alpha-Ribazole. N1-(5-Phospho-alpha-D-ribosyl)-5,6-dimethylbenzimidazole + H2O <=> alpha-Ribazole + Orthophosphate (R04594, EC 3.1.3.73). Catalysed by alpha-ribazole phosphatase: GEM_0978.
8. Adenosine-GDP-cobinamide + alpha-Ribazole => Cobamide coenzyme. Cobamide coenzyme + GMP <=> Adenosine-GDP-cobinamide + alpha-Ribazole (R05223, EC 2.7.8.26). Catalysed by adenosylcobinamide-GDP ribazoletransferase: GEM_0977.

Riboflavin biosynthesis, plants and bacteria, GTP => riboflavin/FMN/FAD (module M00125, complete in this genome)
1. GTP => 2,5-Diamino-6-(5-phospho-D-ribosylamino)pyrimidin-4(3H)-one. GTP + 4 H2O <=> Formate + 2,5-Diamino-6-(5-phospho-D-ribosylamino)pyrimidin-4(3H)-one + 2 Orthophosphate (R00425, EC 3.5.4.25). Catalysed by GTP cyclohydrolase II: GEM_3746; 3,4-dihydroxy 2-butanone 4-phosphate synthase / GTP cyclohydrolase II: GEM_2573, GEM_4232.
2. 2,5-Diamino-6-(5-phospho-D-ribosylamino)pyrimidin-4(3H)-one => 5-Amino-6-(5'-phosphoribosylamino)uracil. 2,5-Diamino-6-(5-phospho-D-ribosylamino)pyrimidin-4(3H)-one + H2O <=> 5-Amino-6-(5'-phosphoribosylamino)uracil + Ammonia (R03459, EC 3.5.4.26). Catalysed by diaminohydroxyphosphoribosylaminopyrimidine deaminase / 5-amino-6-(5-phosphoribosylamino)uracil reductase: GEM_2570.
3. 5-Amino-6-(5'-phosphoribosylamino)uracil => 5-Amino-6-(5'-phospho-D-ribitylamino)uracil. 5-Amino-6-(5'-phospho-D-ribitylamino)uracil + NADP+ <=> 5-Amino-6-(5'-phosphoribosylamino)uracil + NADPH + H+ (R03458, EC 1.1.1.193). Catalysed by diaminohydroxyphosphoribosylaminopyrimidine deaminase / 5-amino-6-(5-phosphoribosylamino)uracil reductase: GEM_2570.
4. 5-Amino-6-(5'-phospho-D-ribitylamino)uracil => 5-Amino-6-(1-D-ribitylamino)uracil. 5-Amino-6-(5'-phospho-D-ribitylamino)uracil + H2O <=> 5-Amino-6-(1-D-ribitylamino)uracil + Orthophosphate (R07280, EC 3.1.3.104). Catalysed by FMN hydrolase / 5-amino-6-(5-phospho-D-ribitylamino)uracil phosphatase: GEM_5167.
5. New starting compound: D-Ribulose 5-phosphate => L-3,4-Dihydroxybutan-2-one 4-phosphate. D-Ribulose 5-phosphate <=> L-3,4-Dihydroxybutan-2-one 4-phosphate + Formate (R07281, EC 4.1.99.12). Catalysed by 3,4-dihydroxy 2-butanone 4-phosphate synthase: GEM_0755; 3,4-dihydroxy 2-butanone 4-phosphate synthase / GTP cyclohydrolase II: GEM_2573, GEM_4232.
6. 5-Amino-6-(1-D-ribitylamino)uracil + L-3,4-Dihydroxybutan-2-one 4-phosphate => 6,7-Dimethyl-8-(D-ribityl)lumazine. 5-Amino-6-(1-D-ribitylamino)uracil + L-3,4-Dihydroxybutan-2-one 4-phosphate <=> 6,7-Dimethyl-8-(D-ribityl)lumazine + 2 H2O + Orthophosphate (R04457, EC 2.5.1.78). Catalysed by 6,7-dimethyl-8-ribityllumazine synthase: GEM_2574.
7. 6,7-Dimethyl-8-(D-ribityl)lumazine => Riboflavin. 2 6,7-Dimethyl-8-(D-ribityl)lumazine <=> Riboflavin + 5-Amino-6-(1-D-ribitylamino)uracil (R00066, EC 2.5.1.9). Catalysed by riboflavin synthase: GEM_2571, GEM_4972.
8. Riboflavin => FMN. ATP + Riboflavin <=> ADP + FMN (R00549, EC 2.7.1.26). Catalysed by riboflavin kinase / FMN adenylyltransferase: GEM_0919.
9. FMN => FAD. ATP + FMN <=> Diphosphate + FAD (R00161, EC 2.7.7.2). Catalysed by riboflavin kinase / FMN adenylyltransferase: GEM_0919.

Ubiquinone biosynthesis, prokaryotes, chorismate (+ polyprenyl-PP) => ubiquinol (module M00117, complete in this genome)
1. Chorismate <=> 4-Hydroxybenzoate. 4-Hydroxybenzoate + Pyruvate <=> Chorismate (R01302, EC 4.1.3.40). Catalysed by chorismate lyase: GEM_1062; chorismate lyase / 3-hydroxybenzoate synthase: GEM_0684.
2. 4-Hydroxybenzoate + all-trans-Polyprenyl diphosphate => 4-Hydroxy-3-polyprenylbenzoate. all-trans-Polyprenyl diphosphate + 4-Hydroxybenzoate <=> 4-Hydroxy-3-polyprenylbenzoate + Diphosphate (R05000, EC 2.5.1.39). Catalysed by 4-hydroxybenzoate polyprenyltransferase: GEM_2798.
3. 4-Hydroxy-3-polyprenylbenzoate => 2-Polyprenylphenol. 2-Polyprenylphenol + CO2 <=> 4-Hydroxy-3-polyprenylbenzoate (R04985, EC 4.1.1.98). Catalysed by 4-hydroxy-3-polyprenylbenzoate decarboxylase: GEM_2578; flavin prenyltransferase: GEM_3018.
4. 2-Polyprenylphenol => 2-Polyprenyl-6-hydroxyphenol. 2-Polyprenylphenol + NADPH + H+ + Oxygen <=> 2-Polyprenyl-6-hydroxyphenol + NADP+ + H2O (R08768, EC 1.14.13.240). Catalysed by 2-polyprenylphenol 6-hydroxylase: GEM_3000.
5. 2-Polyprenyl-6-hydroxyphenol => 2-Polyprenyl-6-methoxyphenol. 2-Polyprenyl-6-hydroxyphenol + S-Adenosyl-L-methionine <=> 2-Polyprenyl-6-methoxyphenol + S-Adenosyl-L-homocysteine (R08769, EC 2.1.1.222). Catalysed by 2-polyprenyl-6-hydroxyphenyl methylase / 3-demethylubiquinone-9 3-methyltransferase: GEM_2482.
6. 2-Polyprenyl-6-methoxyphenol => 2-Methoxy-6-all-trans-polyprenyl-1,4-benzoquinol. 2-Polyprenyl-6-methoxyphenol + Oxygen <=> 2-Methoxy-6-all-trans-polyprenyl-1,4-benzoquinol + H2O (R12658, EC 1.14.13.-). Catalysed by 2-octaprenyl-6-methoxyphenol hydroxylase: GEM_2829.
7. 2-Methoxy-6-all-trans-polyprenyl-1,4-benzoquinol => 5-Methoxy-2-methyl-3-(all-trans-polyprenyl)benzene-1,4-diol. S-Adenosyl-L-methionine + 2-Methoxy-6-all-trans-polyprenyl-1,4-benzoquinol <=> S-Adenosyl-L-homocysteine + 5-Methoxy-2-methyl-3-(all-trans-polyprenyl)benzene-1,4-diol (R09737, EC 2.1.1.201). Catalysed by demethylmenaquinone methyltransferase / 2-methoxy-6-polyprenyl-1,4-benzoquinol methylase: GEM_0709.
8. 5-Methoxy-2-methyl-3-(all-trans-polyprenyl)benzene-1,4-diol => 3-Demethylubiquinol. 5-Methoxy-2-methyl-3-(all-trans-polyprenyl)benzene-1,4-diol + Reduced acceptor + Oxygen <=> 3-Demethylubiquinol + Acceptor + H2O (R12067, EC 1.14.99.60). Catalysed by 3-demethoxyubiquinol 3-hydroxylase: GEM_2969.
9. 3-Demethylubiquinol => Ubiquinol. S-Adenosyl-L-methionine + 3-Demethylubiquinol <=> S-Adenosyl-L-homocysteine + Ubiquinol (R12657, EC 2.1.1.64). Catalysed by 2-polyprenyl-6-hydroxyphenyl methylase / 3-demethylubiquinone-9 3-methyltransferase: GEM_2482.

Tetrahydrofolate biosynthesis, GTP => THF (module M00126, complete in this genome)
1. GTP => Formamidopyrimidine nucleoside triphosphate. GTP + H2O <=> Formamidopyrimidine nucleoside triphosphate (R00428, EC 3.5.4.16). Catalysed by GTP cyclohydrolase IA: GEM_5531; GTP cyclohydrolase IB: GEM_4870.
2. Formamidopyrimidine nucleoside triphosphate => 2,5-Diaminopyrimidine nucleoside triphosphate. Formamidopyrimidine nucleoside triphosphate + H2O <=> 2,5-Diaminopyrimidine nucleoside triphosphate + Formate (R05046, EC 3.5.4.16). Catalysed by GTP cyclohydrolase IA: GEM_5531; GTP cyclohydrolase IB: GEM_4870.
3. 2,5-Diaminopyrimidine nucleoside triphosphate <=> 2,5-Diamino-6-(5'-triphosphoryl-3',4'-trihydroxy-2'-oxopentyl)-amino-4-oxopyrimidine (R05048, EC 3.5.4.16). Catalysed by GTP cyclohydrolase IA: GEM_5531; GTP cyclohydrolase IB: GEM_4870.
4. 2,5-Diamino-6-(5'-triphosphoryl-3',4'-trihydroxy-2'-oxopentyl)-amino-4-oxopyrimidine => 7,8-Dihydroneopterin 3'-triphosphate. 7,8-Dihydroneopterin 3'-triphosphate + H2O <=> 2,5-Diamino-6-(5'-triphosphoryl-3',4'-trihydroxy-2'-oxopentyl)-amino-4-oxopyrimidine (R04639, EC 3.5.4.16). Catalysed by GTP cyclohydrolase IA: GEM_5531; GTP cyclohydrolase IB: GEM_4870.
5. 7,8-Dihydroneopterin 3'-triphosphate => Dihydroneopterin phosphate. 7,8-Dihydroneopterin 3'-triphosphate + H2O <=> Dihydroneopterin phosphate + Diphosphate (R04638, EC 3.6.1.67). Catalysed by dihydroneopterin triphosphate diphosphatase: GEM_0717.
6. Dihydroneopterin phosphate => 7,8-Dihydroneopterin. Reaction R04621. No gene is listed for this step.
- Alternative to steps 5-6: 7,8-Dihydroneopterin 3'-triphosphate => 7,8-Dihydroneopterin. 7,8-Dihydroneopterin 3'-triphosphate + 3 H2O <=> 7,8-Dihydroneopterin + 3 Orthophosphate (R04620, EC 3.1.3.1). Catalysed by alkaline phosphatase: GEM_5330, GEM_5331.
7. 7,8-Dihydroneopterin => 6-(Hydroxymethyl)-7,8-dihydropterin. 7,8-Dihydroneopterin <=> Glycolaldehyde + 6-(Hydroxymethyl)-7,8-dihydropterin (R03504, EC 4.1.2.25). Catalysed by 7,8-dihydroneopterin aldolase/epimerase/oxygenase: GEM_0462, GEM_3306.
8. 6-(Hydroxymethyl)-7,8-dihydropterin => 6-Hydroxymethyl-7,8-dihydropterin diphosphate. ATP + 6-(Hydroxymethyl)-7,8-dihydropterin <=> AMP + 6-Hydroxymethyl-7,8-dihydropterin diphosphate (R03503, EC 2.7.6.3). Catalysed by 2-amino-4-hydroxy-6-hydroxymethyldihydropteridine diphosphokinase: GEM_2768.
9. From the product of step 7: 6-(Hydroxymethyl)-7,8-dihydropterin => Dihydropteroate. 6-(Hydroxymethyl)-7,8-dihydropterin + 4-Aminobenzoate <=> Dihydropteroate + H2O (R03066, EC 2.5.1.15). Catalysed by dihydropteroate synthase: GEM_2156.
10. From the product of step 8: 6-Hydroxymethyl-7,8-dihydropterin diphosphate => Dihydropteroate. 6-Hydroxymethyl-7,8-dihydropterin diphosphate + 4-Aminobenzoate <=> Diphosphate + Dihydropteroate (R03067, EC 2.5.1.15). Catalysed by dihydropteroate synthase: GEM_2156.
11. Dihydropteroate => Dihydrofolate. ATP + Dihydropteroate + L-Glutamate <=> ADP + Orthophosphate + Dihydrofolate (R02237, EC 6.3.2.12, 6.3.2.17). Catalysed by dihydrofolate synthase / folylpolyglutamate synthase: GEM_4799.
12. Dihydrofolate <=> Tetrahydrofolate. Tetrahydrofolate + NAD+ <=> Dihydrofolate + NADH + H+ (R00936, EC 1.5.1.3). Catalysed by dihydrofolate reductase: GEM_2438. Alternatively: Tetrahydrofolate + NADP+ <=> Dihydrofolate + NADPH + H+ (R00939, EC 1.5.1.3). Catalysed by dihydrofolate reductase: GEM_2438.

NAD biosynthesis, aspartate => quinolinate => NAD (module M00115, complete in this genome)
1. L-Aspartate => Iminoaspartate. L-Aspartate + Oxygen <=> Iminoaspartate + Hydrogen peroxide (R00481, EC 1.4.3.16). Catalysed by L-aspartate oxidase: GEM_0926. Alternatively: L-Aspartate + NAD+ <=> Iminoaspartate + NADH + H+ (R07410, EC 1.4.1.21). Catalysed by aspartate dehydrogenase: GEM_3772. Alternatively: L-Aspartate + NADP+ <=> Iminoaspartate + NADPH + H+ (R07407, EC 1.4.1.21). Catalysed by aspartate dehydrogenase: GEM_3772.
2. Iminoaspartate => Quinolinate. Quinolinate + 2 H2O + Orthophosphate <=> Iminoaspartate + Glycerone phosphate (R04292, EC 2.5.1.72). Catalysed by quinolinate synthase: GEM_0924.
3. Quinolinate => Nicotinate D-ribonucleotide. Nicotinate D-ribonucleotide + Diphosphate + CO2 <=> Quinolinate + 5-Phospho-alpha-D-ribose 1-diphosphate (R03348, EC 2.4.2.19). Catalysed by nicotinate-nucleotide pyrophosphorylase (carboxylating): GEM_0925.
4. Nicotinate D-ribonucleotide => Deamino-NAD+. ATP + Nicotinate D-ribonucleotide <=> Diphosphate + Deamino-NAD+ (R03005, EC 2.7.7.18). Catalysed by nicotinate-nucleotide adenylyltransferase: GEM_1113.
5. Deamino-NAD+ => NAD+. ATP + Deamino-NAD+ + Ammonia <=> AMP + Diphosphate + NAD+ (R00189, EC 6.3.1.5). Catalysed by NAD+ synthase: GEM_3202. Alternatively: ATP + Deamino-NAD+ + L-Glutamine + H2O <=> AMP + Diphosphate + NAD+ + L-Glutamate (R00257, EC 6.3.5.1). Catalysed by NAD+ synthase (glutamine-hydrolysing): GEM_1016.

Pyrimidine ribonucleotide biosynthesis, UMP => UDP/UTP,CDP/CTP (module M00052, complete in this genome)
1. UMP <=> UDP. ATP + UMP <=> ADP + UDP (R00158, EC 2.7.4.22). Catalysed by uridylate kinase: GEM_1423.
2. UDP <=> UTP. ATP + UDP <=> ADP + UTP (R00156, EC 2.7.4.6). Catalysed by nucleoside-diphosphate kinase: GEM_1611.
3. UTP => CTP. ATP + UTP + Ammonia <=> ADP + Orthophosphate + CTP (R00571, EC 6.3.4.2). Catalysed by CTP synthase: GEM_1319. Alternatively: ATP + UTP + L-Glutamine + H2O <=> ADP + Orthophosphate + CTP + L-Glutamate (R00573, EC 6.3.4.2). Catalysed by CTP synthase: GEM_1319.
4. CTP <=> CDP. ATP + CDP <=> ADP + CTP (R00570, EC 2.7.4.6). Catalysed by nucleoside-diphosphate kinase: GEM_1611.

Pantothenate biosynthesis, valine/L-aspartate => pantothenate (module M00119, complete in this genome)
1. L-Valine <=> 3-Methyl-2-oxobutanoic acid. L-Valine + 2-Oxoglutarate <=> 3-Methyl-2-oxobutanoic acid + L-Glutamate (R01214, EC 2.6.1.42). Catalysed by branched-chain amino acid aminotransferase: GEM_0802.
2. 3-Methyl-2-oxobutanoic acid => 2-Dehydropantoate. 5,10-Methylenetetrahydrofolate + 3-Methyl-2-oxobutanoic acid + H2O <=> Tetrahydrofolate + 2-Dehydropantoate (R01226, EC 2.1.2.11). Catalysed by 3-methyl-2-oxobutanoate hydroxymethyltransferase: GEM_2770, GEM_5236.
3. 2-Dehydropantoate => (R)-Pantoate. (R)-Pantoate + NADP+ <=> 2-Dehydropantoate + NADPH + H+ (R02472, EC 1.1.1.169). Catalysed by 2-dehydropantoate 2-reductase: GEM_0849, GEM_0891, GEM_1498, GEM_3646, GEM_4642.
4. New starting compound: L-Aspartate => beta-Alanine. L-Aspartate <=> beta-Alanine + CO2 (R00489, EC 4.1.1.11). Catalysed by aspartate 1-decarboxylase: GEM_0987.
5. (R)-Pantoate + beta-Alanine => Pantothenate. ATP + (R)-Pantoate + beta-Alanine <=> AMP + Diphosphate + Pantothenate (R02473, EC 6.3.2.1). Catalysed by pantoate--beta-alanine ligase: GEM_0988.

Coenzyme A biosynthesis, pantothenate => CoA (module M00120, complete in this genome)
1. Pantothenate => D-4'-Phosphopantothenate. ATP + Pantothenate <=> ADP + D-4'-Phosphopantothenate (R03018, EC 2.7.1.33). Catalysed by type III pantothenate kinase: GEM_0532.
2. D-4'-Phosphopantothenate => (R)-4'-Phosphopantothenoyl-L-cysteine. CTP + D-4'-Phosphopantothenate + L-Cysteine <=> CMP + Diphosphate + (R)-4'-Phosphopantothenoyl-L-cysteine (R04231, EC 6.3.2.5). Catalysed by phosphopantothenoylcysteine decarboxylase / phosphopantothenate---cysteine ligase: GEM_0916.
3. (R)-4'-Phosphopantothenoyl-L-cysteine => Pantetheine 4'-phosphate. (R)-4'-Phosphopantothenoyl-L-cysteine <=> Pantetheine 4'-phosphate + CO2 (R03269, EC 4.1.1.36). Catalysed by phosphopantothenoylcysteine decarboxylase / phosphopantothenate---cysteine ligase: GEM_0916.
4. Pantetheine 4'-phosphate => Dephospho-CoA. ATP + Pantetheine 4'-phosphate <=> Diphosphate + Dephospho-CoA (R03035, EC 2.7.7.3). Catalysed by pantetheine-phosphate adenylyltransferase: GEM_0632.
5. Dephospho-CoA => CoA. ATP + Dephospho-CoA <=> ADP + CoA (R00130, EC 2.7.1.24). Catalysed by dephospho-CoA kinase: GEM_2945.

Biotin biosynthesis, pimeloyl-ACP/CoA => biotin (module M00123, complete in this genome)
1. Pimeloyl-[acyl-carrier protein] => 8-Amino-7-oxononanoate. Pimeloyl-[acyl-carrier protein] + L-Alanine <=> 8-Amino-7-oxononanoate + Acyl-carrier protein + CO2 (R10124, EC 2.3.1.47). Catalysed by 8-amino-7-oxononanoate synthase: GEM_0505.
2. New starting compound: Pimeloyl-CoA => 8-Amino-7-oxononanoate. Pimeloyl-CoA + L-Alanine <=> 8-Amino-7-oxononanoate + CoA + CO2 (R03210, EC 2.3.1.47). Catalysed by 8-amino-7-oxononanoate synthase: GEM_0505.
3. 8-Amino-7-oxononanoate => 7,8-Diaminononanoate. S-Adenosyl-L-methionine + 8-Amino-7-oxononanoate <=> S-Adenosyl-4-methylthio-2-oxobutanoate + 7,8-Diaminononanoate (R03231, EC 2.6.1.62). Catalysed by adenosylmethionine---8-amino-7-oxononanoate aminotransferase: GEM_0506.
4. 7,8-Diaminononanoate => Dethiobiotin. ATP + 7,8-Diaminononanoate + CO2 <=> ADP + Orthophosphate + Dethiobiotin (R03182, EC 6.3.3.3). Catalysed by dethiobiotin synthetase: GEM_0504.
5. Dethiobiotin => Biotin. Dethiobiotin + Sulfur donor + 2 S-Adenosyl-L-methionine + 2 e- + 2 H+ <=> Biotin + 2 L-Methionine + 2 5'-Deoxyadenosine (R01078, EC 2.8.1.6). Catalysed by biotin synthase: GEM_0503.

Molybdenum cofactor biosynthesis, GTP => molybdenum cofactor (module M00880, complete in this genome)
1. GTP => (8S)-3',8-Cyclo-7,8-dihydroguanosine 5'-triphosphate. GTP + S-Adenosyl-L-methionine + Reduced acceptor <=> (8S)-3',8-Cyclo-7,8-dihydroguanosine 5'-triphosphate + 5'-Deoxyadenosine + L-Methionine + Acceptor (R09394, EC 4.1.99.22). Catalysed by GTP 3',8-cyclase: GEM_2409.
2. (8S)-3',8-Cyclo-7,8-dihydroguanosine 5'-triphosphate => Precursor Z. (8S)-3',8-Cyclo-7,8-dihydroguanosine 5'-triphosphate + H2O <=> Precursor Z + Diphosphate (R11372, EC 4.6.1.17). Catalysed by cyclic pyranopterin monophosphate synthase: GEM_0795.
3. Precursor Z => Molybdopterin. Precursor Z + 2 Thiocarboxy-[sulfur-carrier protein] <=> Molybdopterin + 2 Sulfur-carrier protein (R09395, EC 2.8.1.12). Catalysed by molybdopterin synthase catalytic subunit: GEM_1574.
4. Molybdopterin => Adenylated molybdopterin. ATP + Molybdopterin <=> Diphosphate + Adenylated molybdopterin (R09726, EC 2.7.7.75). Catalysed by molybdopterin adenylyltransferase: GEM_2441.
5. Adenylated molybdopterin => Molybdoenzyme molybdenum cofactor. Adenylated molybdopterin + Molybdate <=> Molybdoenzyme molybdenum cofactor + AMP + H2O (R09735, EC 2.10.1.1). Catalysed by molybdopterin molybdotransferase: GEM_1572, GEM_2411.

Adenine ribonucleotide biosynthesis, IMP => ADP,ATP (module M00049, complete in this genome)
1. IMP => N6-(1,2-Dicarboxyethyl)-AMP. GTP + IMP + L-Aspartate <=> GDP + Orthophosphate + N6-(1,2-Dicarboxyethyl)-AMP (R01135, EC 6.3.4.4). Catalysed by adenylosuccinate synthase: GEM_1625.
2. N6-(1,2-Dicarboxyethyl)-AMP => AMP. N6-(1,2-Dicarboxyethyl)-AMP <=> Fumarate + AMP (R01083, EC 4.3.2.2). Catalysed by adenylosuccinate lyase: GEM_2855.
3. AMP => ADP. ATP + AMP <=> 2 ADP (R00127, EC 2.7.4.3). Catalysed by adenylate kinase: GEM_0882.
4. ADP => ATP. ATP + NDP <=> ADP + Nucleoside triphosphate (R00331, EC 2.7.4.6). Catalysed by nucleoside-diphosphate kinase: GEM_1611.

Lipoic acid biosynthesis, plants and bacteria, octanoyl-ACP => dihydrolipoyl-E2/H (module M00881, complete in this genome)
1. Octanoyl-[acp] => [Lipoyl-carrier protein E2]-N6-octanoyl-L-lysine. Octanoyl-[acp] + Lipoyl-carrier protein E2 <=> [Lipoyl-carrier protein E2]-N6-octanoyl-L-lysine + Acyl-carrier protein (R12427, EC 2.3.1.181). Catalysed by lipoyl(octanoyl) transferase: GEM_0548.
2. [Lipoyl-carrier protein E2]-N6-octanoyl-L-lysine => Enzyme N6-(dihydrolipoyl)lysine. [Lipoyl-carrier protein E2]-N6-octanoyl-L-lysine + [Fe-S] cluster scaffold protein carrying a [4Fe-4S]2+ cluster + 2 S-Adenosyl-L-methionine + 2 Reduced [2Fe-2S] ferredoxin + 8 H+ <=> Enzyme N6-(dihydrolipoyl)lysine + [Fe-S] cluster scaffold protein + 2 Hydrogen sulfide + 4 Fe2+ + 2 L-Methionine + 2 5'-Deoxyadenosine + 2 Oxidized [2Fe-2S] ferredoxin (R12423, EC 2.8.1.8). Catalysed by lipoyl synthase: GEM_0549, GEM_1588.
3. From the substrate of step 1: Octanoyl-[acp] => [Glycine cleavage system H]-N6-octanoyl-L-lysine. Octanoyl-[acp] + Glycine cleavage system H <=> [Glycine cleavage system H]-N6-octanoyl-L-lysine + Acyl-carrier protein (R12428, EC 2.3.1.181). Catalysed by lipoyl(octanoyl) transferase: GEM_0548.
4. [Glycine cleavage system H]-N6-octanoyl-L-lysine => Dihydrolipoylprotein. [Glycine cleavage system H]-N6-octanoyl-L-lysine + [Fe-S] cluster scaffold protein carrying a [4Fe-4S]2+ cluster + 2 S-Adenosyl-L-methionine + 2 Reduced [2Fe-2S] ferredoxin + 8 H+ <=> Dihydrolipoylprotein + [Fe-S] cluster scaffold protein + 2 Hydrogen sulfide + 4 Fe2+ + 2 L-Methionine + 2 5'-Deoxyadenosine + 2 Oxidized [2Fe-2S] ferredoxin (R12424, EC 2.8.1.8). Catalysed by lipoyl synthase: GEM_0549, GEM_1588.

Cobalamin biosynthesis, anaerobic, uroporphyrinogen III => sirohydrochlorin => cobyrinate a,c-diamide (module M00924, partly present)
1. Uroporphyrinogen III => Precorrin 2. 2 S-Adenosyl-L-methionine + Uroporphyrinogen III <=> 2 S-Adenosyl-L-homocysteine + Precorrin 2 (R03194, EC 2.1.1.107). Catalysed by uroporphyrin-III C-methyltransferase: GEM_0958, GEM_1760, GEM_3950; uroporphyrinogen III methyltransferase / synthase: GEM_1007.
2. Precorrin 2 => Sirohydrochlorin. Reaction R03947. No gene is listed for this step.
3. Sirohydrochlorin => Cobalt-sirohydrochlorin. Sirohydrochlorin + Cobalt ion <=> Cobalt-sirohydrochlorin + 2 H+ (R05807, EC 4.99.1.3). Catalysed by sirohydrochlorin cobaltochelatase: GEM_0959.
